One subsystem of metaCycRxns (SysBioChalmers/RAVEN), a genome-scale metabolic model of an organism or community that the file does not name: 6 reactions.

- H+ + L-Tryptophan -> CO2 + Tryptamine. L-Tryptophan decarboxy-lyase (EC 4.1.1.105), no gene assigned.
- O2 + Red-NADPH-Hemoprotein-Reductases + Tryptamine -> Flavin + Serotonin + H2O. RXN-8707, no gene assigned.
- Cinnamoyl-CoA + Serotonin -> CoA + cinnamic acid serotonin amide + H+. RXN-8712, no gene assigned.
- 4-Coumaroyl-CoA + Serotonin -> CoA + (4-coumaroyl)serotonin + H+. RXN-8711, no gene assigned.
- Feruloyl-CoA + Serotonin -> CoA + ferulic acid serotonin amide + H+. RXN-8710, no gene assigned.
- Caffeoyl-CoA + Serotonin -> CoA + caffeic acid serotonin amide + H+. RXN-8709, no gene assigned.

Subsystem: hydroxycinnamic acid serotonin amides biosynthesis